Organism: Bos taurus
Category: Metabolic

## Description
A triglyceride (TG, triacylglycerol, TAG, or triacylglyceride) is an ester derived from glycerol and three fatty acids. Triglycerides are the main constituents of body fat in humans and other animals, as well as vegetable fat. They are also present in the blood to enable the bidirectional transference of adipose fat and blood glucose from the liver, and are a major component of human skin oils (Wikipedia). De novo biosynthesis of triglycerides is also known as the phosphatidic acid pathway, and it is mainly associated with the liver and adipose tissue. All membrane-localized enzymes are coloured dark green in the image. First, dihydroxyacetone phosphate (or glycerone phosphate) from glycolysis is used by the cytosolic enzyme glycerol-3-phosphate dehydrogenase [NAD(+)] to synthesize sn-glycerol 3-phosphate. Second, the mitochondrial outer membrane enzyme glycerol-3-phosphate acyltransferase esterifies an acyl-group to the sn-1 position of sn-glycerol 3-phosphate to form 1-acyl-sn-glycerol 3-phosphate (lysophosphatidic acid or LPA). The next three steps are localized to the endoplasmic reticulum membrane. The enzyme 1-acyl-sn-glycerol-3-phosphate acyltransferase converts LPA into phosphatidic acid (1,2-diacyl-sn-glycerol 3-phosphate) by esterifying an acyl-group to the sn-2 position of the glycerol backbone. Next, magnesium-dependent phosphatidate phosphatase catalyzes the conversion of phosphatidic acid into diacylglycerol. Last, the enzyme diacylglycerol O-acyltransferase synthesizes triacylglycerol from diacylglycerol and a fatty acyl-CoA.

## Reactions and transport
1. NADH + Dihydroxyacetone phosphate + Hydrogen Ion => NAD + Glycerol 3-phosphate; enzyme: Glycerol-3-phosphate dehydrogenase [NAD(+)], cytoplasmic (GPD1)
2. Pentadecanoyl-CoA + Glycerol 3-phosphate => Coenzyme A + LPA(15:0/0:0); enzyme: Dihydroxyacetone phosphate acyltransferase (GNPAT)
3. Transport: LPA(15:0/0:0) [Mitochondrial Outer Membrane] => LPA(15:0/0:0) [Endoplasmic Reticulum Membrane]
4. Clupanodonoyl-CoA + LPA(15:0/0:0) => Coenzyme A + PA(15:0/22:5(7Z,10Z,13Z,16Z,19Z)); enzyme: 1-acyl-sn-glycerol-3-phosphate acyltransferase alpha (AGPAT1)
5. Water + PA(15:0/22:5(7Z,10Z,13Z,16Z,19Z)) => DG(15:0/22:5(7Z,10Z,13Z,16Z,19Z)/0:0) + Phosphate; enzyme: Lipin 1 (LPIN1)
6. Tetracosanoyl-CoA + DG(15:0/22:5(7Z,10Z,13Z,16Z,19Z)/0:0) => Coenzyme A + TG(15:0/22:5(7Z,10Z,13Z,16Z,19Z)/24:0); enzyme: Diacylglycerol O-acyltransferase 1 (DGAT1)

## Linked pathways
Glycolysis via Dihydroxyacetone phosphate

## Proteins
Glycerol-3-phosphate dehydrogenase [NAD(+)], cytoplasmic (GPD1, Q5EA88); Dihydroxyacetone phosphate acyltransferase (GNPAT, A4IF87); Lipin 1 (LPIN1, E1BPE8); Diacylglycerol O-acyltransferase 1 (DGAT1, Q8MK44); 1-acyl-sn-glycerol-3-phosphate acyltransferase alpha (AGPAT1, Q95JH2)

## Metabolites
Clupanodonoyl-CoA; Coenzyme A; DG(15:0/22:5(7Z,10Z,13Z,16Z,19Z)/0:0); Dihydroxyacetone phosphate; Glycerol 3-phosphate; Hydrogen Ion; LPA(15:0/0:0); NAD; NADH; PA(15:0/22:5(7Z,10Z,13Z,16Z,19Z)); Pentadecanoyl-CoA; Phosphate; TG(15:0/22:5(7Z,10Z,13Z,16Z,19Z)/24:0); Tetracosanoyl-CoA; Water

Pathway: De Novo Triacylglycerol Biosynthesis TG(15:0/22:5(7Z,10Z,13Z,16Z,19Z)/24:0) (SMP0073863, PW074879)